Exchange and demand reactions in an organism or community that the file does not name
Subsystem of GCA_014931415.1 (dienerlab/2026_strain_course), a genome-scale metabolic model of an organism or community that the file does not name. It holds 174 reactions.

Boundary reactions, extracellular space, both ways: H2O; Nitrite; TRHL; Phosphate; L-Glutamate; D-Glucose; Heme; Mn2+; Zn2+; L-Lysine; L-Aspartate; Sulfate; L-Arginine; L-Glutamine; Ornithine; Glycerol-3-phosphate; D-Ribose; Galactose; Putrescine; L-Histidine; Co2+; Xylose; L-Valine; L-Threonine; Maltose; Nitrate; L-Arabinose; Ni2+; Spermidine; Thiamin; fe3; H+; Uracil; XAN; Guanosine; L-Malate; Na+; L-Alanine; L-Methionine; L-Proline; L-Isoleucine; L-Tyrosine; L-Serine; PAN; N-Acetyl-D-glucosamine; Neu5Ac; Acetate; 2-Oxoglutarate; L-Asparagine; Ca2+; Cu2+; Fe2+; Formate; D-Fructose; Fumarate; GLUM; Glycerol; Glycine; K+; LACT; D-Mannose; Melibiose; Molybdate; L-Rhamnose; Succinate; Sucrose; L-Tryptophan; L-Fucose; Choline; Cl-; ddca; Myristic acid; Palmitate; ocdca; octadecenoate; D-Arabinose; CoA; 4-Hydroxybenzoate; CELB; Ubiquinone-8; Menaquinone 7; D-Mannitol; Stachyose; Oxalate; NH3; CO2; O2; Urea; Acetaldehyde; Ethanol; Formaldehyde; H2S; H2; indol; Nitrous oxide; Methanol; S-Adenosyl-L-methionine; Pyruvate; BIOT; L-Leucine; Nicotinamide; Citrate; L-Lactate; Adenosine; Thymidine; Pyridoxal; Riboflavin; D-Lactate; GLCN; Inosine; Mg; Nicotinamide ribonucleotide; Cytidine; Folate.

Boundary reactions, extracellular space, leaves the system: NO; H2S2O3; Ferrichrome; L-Cysteine; Cd2+; GABA; Amylotriose; Puromycin; Decanoate; tetradecenoate; hexadecenoate; Hexanoate; octanoate; Hg2+; Maltotetraose; Pb; Maltoheptaose; Maltodextrin; Taurine; Agmatine; Cytochrome c3+; Ubiquinol-8; Cytochrome c2+; NADP; NAD; mql7; methymenaquinol 7; methylmenaquinone 7; Clavulanate; Deoxycholate; beta-Lactose; Lacto-N-biose; 5-Methylthio-D-ribose; Propionate; (R)-1,2-Propanediol; 1,2-Propanediol; HCN; DMSO; Methyl sulfide; D-Glyceraldehyde; H2O2; Propanal; (CH3)3NO; MTTL; Methane; CO; N2; hn; n-Butanol; Acetone; 1,3-Propanediol; Skatole; N-Acetyl-D-chondrosamine; L-Inositol; Sorbitol; Xylitol; Ribitol; Xanthosine.

Boundary reactions, cytosol, leaves the system: p-Cresol; Biomass.